AGORA2 Lactobacillus gasseri SV 16A US: Others
Organism: Lactobacillus gasseri SV 16A US
3 reactions and 7 genes.
Reactions are grouped by the subsystem they have in other AGORA2 strains.

reaction | equation | compartment | EC | gene rule | PMID
TMPH: Trimetaphosphate hydrolase | Water + Trimetaphosphate <=> proton + triphosphate(5-) | cytoplasm | - | WP_003651323.1 | -
TPRDPCOAS: triphosphoribosyl-dephospho-CoA synthase | ATP + Dephospho-CoA + proton <=> Adenine + 2-(5-triphosphoribosyl)-3-dephospho-CoA | cytoplasm | - | HMPREF5175_RS02670 or WP_003647066.1 or HMPREF5175_RS03430 or WP_003650565.1 or HMPREF5175_RS02645 | -
TRDOXOX: Peptide-methionine thioredoxin-disulfide S-oxidoreductase | Water + Peptide-L-methionine + Oxidized thioredoxin <=> Peptide-L-methionine (R)-S-oxide + Reduced thioredoxin | cytoplasm | - | HMPREF5175_RS02840 | -